ROS detoxification in Staphylococcus aureus KT Y21
Subsystem of AGORA2 Staphylococcus aureus KT Y21, a genome-scale metabolic model of Staphylococcus aureus KT Y21, version 2.01. It holds 3 reactions and 8 genes.

reaction | equation | compartment | EC | gene rule | PMID
SPODM: Superoxide Dismutase | 2 H+ + 2 superoxide → Hydrogen peroxide + O2 | cytosol | 1.15.1.1 | (C428_RS05450 or C428_RS09110) or (C428_RS05450 or C428_RS09110) | -
THIORDXi: hydrogen peroxide reductase (thioredoxin) | Hydrogen peroxide + Reduced thioredoxin → 2 H2O + Oxidized thioredoxin | cytosol | 1.11.1.7 | C428_RS11745 or C428_RS12960 or C428_RS13930 or C428_RS11170 or C428_RS13430 | -
r0010: Hydrogen-Peroxide:Hydrogen-Peroxide Oxidoreductase Ec:1.11.1.6 | 2 Hydrogen peroxide → 2 H2O + O2 | cytosol | 1.11.1.6 | C428_RS07130 | -